AGORA2 Streptococcus agalactiae GB00245: Reactions with no subsystem
Organism: Streptococcus agalactiae GB00245
14 reactions and 18 genes.

1. ATP synthase (four protons for one ATP) (ATPS4), EC 3.6.3.14
   ADP [cytosol] + 4 H+ [extracellular space] + phosphate [cytosol] -> ATP [cytosol] + H2O [cytosol] + 3 H+ [cytosol]
   Genes: SAG0320_RS111100 and unknown gene and SAG0320_RS111105 and SAG0320_RS111110 and (SAG0320_RS111090 or QOR44_RS04140) and unknown genes and SAG0320_RS111095 and unknown gene
   MetaNetX MNXR81785

2. cytochrome oxidase bd (ubiquinol-8: 2 protons) (CYTBD), EC 1.10.3.14
   2 H+ [cytosol] + 0.5 O2 [cytosol] + Ubiquinol-8 [cytosol] -> H2O [cytosol] + 2 H+ [extracellular space] + Ubiquinone-8 [cytosol]
   Genes: 1154911.3.1134.peg or 1154911.3.1135.peg
   MetaNetX MNXR55178

3. flavin reductase (NAD) (FLVRx), EC 1.5.1.36, 1.5.1.41
   H+ + NADH + Riboflavin -> NAD+ + Reduced riboflavin  (cytosol)
   Genes: SAG0320_RS115530
   MetaNetX MNXR82867

4. ferredoxin oxidoreductase (FRDOr), EC 1.18.1.2
   Reduced ferredoxin + NADP+ <-> Oxidized ferredoxin + H+ + NADPH  (cytosol)
   Genes: WP_001044158.1
   MetaNetX MNXR2293

5. hydrogenase (ubiquinone-8: 2 protons) (HYD1), EC 1.12.99.6
   Hydrogen [cytosol] + 2 H+ [cytosol] + Ubiquinone-8 [cytosol] -> 2 H+ [extracellular space] + Ubiquinol-8 [cytosol]
   Genes: unknown genes and (WP_000151500.1 or SAG0320_RS113545) and unknown genes
   MetaNetX MNXR69266

6. NADH dehydrogenase (ubiquinone-8 ) (NADH5), EC 1.6.5.3
   H+ + NADH + Ubiquinone-8 -> NAD+ + Ubiquinol-8  (cytosol)
   Genes: WP_000659000.1 or SAG0320_RS113550 or QOR44_RS02615 or SAG0320_RS111605
   MetaNetX MNXR83430

7. NADH dehydrogenase (ubiquinone-8 & 3.5 protons) (NADH6), EC 1.6.5.3
   4.5 H+ [cytosol] + NADH [cytosol] + Ubiquinone-8 [cytosol] -> 3.5 H+ [extracellular space] + NAD+ [cytosol] + Ubiquinol-8 [cytosol]
   Genes: nox
   MetaNetX MNXR83431

8. NADH dehydrogenase (demethylmenaquinone-8 & 2.8 protons) (NADH8), EC 1.6.5.3
   2-Demethylmenaquinone 8 [cytosol] + 3.8 H+ [cytosol] + NADH [cytosol] -> 2-Demethylmenaquinol 8 [cytosol] + 2.8 H+ [extracellular space] + NAD+ [cytosol]
   Genes: nox
   MetaNetX MNXR69517

9. NADH dehydrogenase (demethylmenaquinone-8 & 0 protons) (NADH9), EC 1.6.5.3
   2-Demethylmenaquinone 8 + H+ + NADH -> 2-Demethylmenaquinol 8 + NAD+  (cytosol)
   Genes: WP_000659000.1 or SAG0320_RS111605 or QOR44_RS02615 or SAG0320_RS113550
   MetaNetX MNXR26765

10. sn-glycerol 3-phosphate:quinone oxidoreductase (SNG3PQOR)
   Glycerol 3-phosphate + Chinone <-> Dihydroxyacetone phosphate + Hydroquinone  (cytosol)
   Genes: WP_000166109.1

11. cytochrome oxidase bd (menaquinol-8: 2 protons) (CYTBD2), EC 1.10.3.12
   2 H+ [cytosol] + Menaquinol 8 [cytosol] + 0.5 O2 [cytosol] -> H2O [cytosol] + 2 H+ [extracellular space] + Menaquinone 8 [cytosol]
   Genes: 1154911.3.1134.peg or 1154911.3.1135.peg
   MetaNetX MNXR68616

12. NADH dehydrogenase (menaquinone-8 & 0 protons) (NADH10), EC 1.6.5.3
   H+ + Menaquinone 8 + NADH -> Menaquinol 8 + NAD+  (cytosol)
   Genes: QOR44_RS02615 or SAG0320_RS113550 or SAG0320_RS111605 or WP_000659000.1
   MetaNetX MNXR83428

13. NADH dehydrogenase (menaquinone-8 & 2 protons) (NADH7), EC 1.6.5.3
   3 H+ [cytosol] + Menaquinone 8 [cytosol] + NADH [cytosol] -> 2 H+ [extracellular space] + Menaquinol 8 [cytosol] + NAD+ [cytosol]
   Genes: nox
   MetaNetX MNXR69516

14. bio1
   0.0079397 10-Formyltetrahydrofolate + 0.0079397 2-Demethylmenaquinone 8 + 0.0079397 5-Methyltetrahydrofolate + 0.0079397 acyl carrier protein + 0.0018061 Peptidoglycan polymer (n subunits) + 0.0079397 Adenosylcobalamin + 0.0018061 Anteisoheptadecanoyllipoteichoic acid (n=24), linked, unsubstituted + 0.0018061 Anteisoheptadecanoyllipoteichoic acid (n=24), linked, N-acetyl-D-glucosamine + 0.0018061 Anteisoheptadecanoyllipoteichoic acid (n=24), linked, D-alanine substituted + 0.0018061 Anteisoheptadecanoyllipoteichoic acid (n=24), linked, glucose substituted + 0.26756 L-alanine + 0.0079397 S-Adenosyl-L-methionine + 0.1934 L-arginine + 0.14833 L-asparagine + 0.14833 L-aspartate + 41.2914 ATP + 0.0079397 calcium(2+) + 0.0079397 Chloride + 0.0085871 cardiolipin (tetraoctadecanoyl, n-C18:0) + 0.0085871 cardiolipin (14-methyl-hexadecanoyl, anteiso-C17) + 0.0085871 cardiolipin (15-methyl-hexadecanoyl, iso-C17) + 0.0079397 CoA + 0.0079397 Co2+ + 0.026124 CTP + 0.0079397 Cu2+ + 0.056954 L-cysteine + 0.017417 dATP + 0.0094609 dCTP + 0.0094609 dGTP + DNA replication + 0.017417 dTTP + 0.0079397 FAD + 0.0079397 Fe2+ + 0.0079397 Fe3+ + 0.261 L-glutamine + 0.261 L-glutamate + 0.40933 Glycine + 0.0018061 glycerol teichoic acid (n=45), linked, unsubstituted + 0.0018061 glycerol teichoic acid (n=45), linked, D-ala substituted + 0.0018061 glycerol teichoic acid (n=45), linked, glucose substituted + 0.0079397 Reduced glutathione + 0.042403 GTP + 41.257 H+ + 0.081948 L-histidine + 0.0018061 Isoheptadecanoyllipoteichoic acid (n=24), linked, unsubstituted + 0.0018061 Isoheptadecanoyllipoteichoic acid (n=24), linked, N-acetyl-D-glucosamine + 0.0018061 Isoheptadecanoyllipoteichoic acid (n=24), linked, D-alanine substituted + 0.0018061 Isoheptadecanoyllipoteichoic acid (n=24), linked, glucose substituted + 0.27043 L-isoleucine + 0.0079397 potassium + 0.34746 L-leucine + 0.3237 L-lysine + 0.1135 L-methionine + 0.0079397 magnesium + 0.0079397 Mn2+ + 0.0079397 Menaquinone 8 + 0.0079397 NAD+ + 0.0079397 NADP+ + 0.0085871 phosphatidylethanolamine (dioctadecanoyl, n-C18:0) + 0.0085871 Phosphatidylethanolamine (14-methyl-hexadecanoyl, anteiso-C17) + 0.0085871 Phosphatidylethanolamine (15-methyl-hexadecanoyl, iso-C17) + 0.0085871 Phosphatidylglycerol (dioctadecanoyl, n-C18:0) + 0.0085871 Phosphatidylglycerol (14-methyl-hexadecanoyl, anteiso-C17) + 0.0085871 Phosphatidylglycerol (15-methyl-hexadecanoyl, iso-C17) + 0.17619 L-phenylalanine + 0.0079397 Protoheme + 0.16103 L-proline + Protein biosynthesis + 0.0079397 Putrescine + 0.0079397 Pyridoxal 5-phosphate + 0.0079397 Ubiquinone-8 + 0.0079397 Riboflavin + RNA transcription + 0.21675 L-serine + 0.0079397 Siroheme + 0.0079397 sulfate + 0.0079397 Spermidine + 0.0018061 Stearoyllipoteichoic acid (n=24), linked, unsubstituted + 0.0018061 Stearoyllipoteichoic acid (n=24), linked, N-acetyl-D-glucosamine + 0.0018061 Stearoyllipoteichoic acid (n=24), linked, D-alanine substituted + 0.0018061 Stearoyllipoteichoic acid (n=24), linked, glucose substituted + 0.0018061 minor teichoic acid (acetylgalactosamine glucose phosphate, n=30) + 0.0079397 5,6,7,8-Tetrahydrofolate + 0.0079397 Thiamine diphosphate + 0.18684 L-threonine + 0.054496 L-tryptophan + 0.11104 L-tyrosine + 0.0018061 Undecaprenyl diphosphate + 0.028225 UTP + 0.30772 L-valine + 0.0079397 Zinc -> 0.0072242 Peptidoglycan polymer (n-1 subunits) + 41.257 ADP + 0.0079397 apoprotein + Produced biomass + 0.0079397 Cobinamide + 0.0079397 5,6-Dimethylbenzimidazole + 45.354 H2O + 41.2491 phosphate + 0.1849 Diphosphate  (cytosol)